# Membrane-associated phosphatidylinositol transfer protein 2 (gene PITPNM2, UniProt Q9BZ72, HMDBP07337, locus 12q24.31); also called NIR-3, PITPnm 2, Phosphatidylinositol transfer protein, membrane-associated 2, Pyk2 N-terminal domain-interacting receptor 3 (part 1 of 10)

Organism: Homo sapiens
Location: Endomembrane system; Peripheral membrane protein (Probable)
General function: Involved in metal ion binding
Specific function: Catalyzes the transfer of phosphatidylinositol and phosphatidylcholine between membranes (in vitro). Binds calcium ions
Domains: DDHD (PF02862), IP_trans (PF02121), LNS2 (PF08235)

## Associated metabolites
Phosphatidylinositol-3,4,5-trisphosphate; PI(16:0/16:0); PI(16:0/16:1(9Z)); PI(16:0/16:2(9Z,12Z)); PI(16:0/18:0); PI(16:0/18:1(11Z)); PI(16:0/18:1(9Z)); PI(16:0/18:2(9Z,12Z)); PI(16:0/20:0); PI(16:0/20:2(11Z,14Z)); PI(16:0/20:3(5Z,8Z,11Z)); PI(16:0/20:3(8Z,11Z,14Z)); PI(16:0/20:4(5Z,8Z,11Z,14Z)); PI(16:0/20:4(8Z,11Z,14Z,17Z)); PI(16:0/22:2(13Z,16Z)); PI(16:0/22:3(10Z,13Z,16Z)); PI(16:0/22:4(10Z,13Z,16Z,19Z)); PI(16:0/22:4(7Z,10Z,13Z,16Z)); PI(16:0/22:5(4Z,7Z,10Z,13Z,16Z)); PI(16:0/22:5(7Z,10Z,13Z,16Z,19Z)); PI(16:1(9Z)/16:0); PI(16:1(9Z)/16:1(9Z)); PI(16:1(9Z)/18:0); PI(16:1(9Z)/18:1(11Z)); PI(16:1(9Z)/18:1(9Z)); PI(16:2(9Z,12Z)/16:0); PI(16:2(9Z,12Z)/18:0); PI(16:2(9Z,12Z)/22:3(10Z,13Z,16Z)); PI(18:0/16:0); PI(18:0/16:1(9Z)); PI(18:0/16:2(9Z,12Z)); PI(18:0/18:0); PI(18:0/18:2(9Z,12Z)); PI(18:0/18:3(6Z,9Z,12Z)); PI(18:0/18:3(9Z,12Z,15Z)); PI(18:0/20:2(11Z,14Z)); PI(18:0/20:3(5Z,8Z,11Z)); PI(18:0/20:3(8Z,11Z,14Z)); PI(18:0/20:4(5Z,8Z,11Z,14Z)); PI(18:0/20:4(8Z,11Z,14Z,17Z)); PI(18:0/22:4(10Z,13Z,16Z,19Z)); PI(18:0/22:4(7Z,10Z,13Z,16Z)); PI(18:0/22:5(4Z,7Z,10Z,13Z,16Z)); PI(18:0/22:5(7Z,10Z,13Z,16Z,19Z)); PI(18:0/22:6(4Z,7Z,10Z,13Z,16Z,19Z)); PI(18:1(11Z)/16:0); PI(18:1(11Z)/16:1(9Z)); PI(18:1(11Z)/18:1(11Z)); PI(18:1(11Z)/18:1(9Z)); PI(18:1(11Z)/18:2(9Z,12Z)); PI(18:1(11Z)/18:3(6Z,9Z,12Z)); PI(18:1(11Z)/18:3(9Z,12Z,15Z)); PI(18:1(11Z)/20:1(11Z)); PI(18:1(11Z)/20:3(5Z,8Z,11Z)); PI(18:1(11Z)/20:3(8Z,11Z,14Z)); PI(18:1(11Z)/20:4(5Z,8Z,11Z,14Z)); PI(18:1(11Z)/20:4(8Z,11Z,14Z,17Z)); PI(18:1(9Z)/16:0); PI(18:1(9Z)/16:1(9Z)); PI(18:1(9Z)/18:1(11Z)); PI(18:1(9Z)/18:1(9Z)); PI(18:1(9Z)/18:2(9Z,12Z)); PI(18:1(9Z)/18:3(6Z,9Z,12Z)); PI(18:1(9Z)/18:3(9Z,12Z,15Z)); PI(18:1(9Z)/20:1(11Z)); PI(18:1(9Z)/20:3(5Z,8Z,11Z)); PI(18:1(9Z)/20:3(8Z,11Z,14Z)); PI(18:1(9Z)/20:4(5Z,8Z,11Z,14Z)); PI(18:1(9Z)/20:4(8Z,11Z,14Z,17Z)); PI(18:2(9Z,12Z)/16:0); PI(18:2(9Z,12Z)/18:0); PI(18:2(9Z,12Z)/18:1(11Z)); PI(18:2(9Z,12Z)/18:1(9Z)); PI(18:2(9Z,12Z)/18:2(9Z,12Z)); PI(18:2(9Z,12Z)/20:0); PI(18:2(9Z,12Z)/20:1(11Z)); PI(18:2(9Z,12Z)/20:2(11Z,14Z)); PI(18:2(9Z,12Z)/20:3(5Z,8Z,11Z)); PI(18:2(9Z,12Z)/20:3(8Z,11Z,14Z)); PI(18:2(9Z,12Z)/22:2(13Z,16Z)); PI(18:2(9Z,12Z)/22:3(10Z,13Z,16Z)); PI(18:3(6Z,9Z,12Z)/18:0); PI(18:3(6Z,9Z,12Z)/18:1(11Z)); PI(18:3(6Z,9Z,12Z)/18:1(9Z)); PI(18:3(6Z,9Z,12Z)/22:3(10Z,13Z,16Z)); PI(18:3(9Z,12Z,15Z)/18:0); PI(18:3(9Z,12Z,15Z)/18:1(11Z)); PI(18:3(9Z,12Z,15Z)/18:1(9Z)); PI(18:3(9Z,12Z,15Z)/22:3(10Z,13Z,16Z)); PI(20:0/16:0); PI(20:0/18:2(9Z,12Z)); PI(20:0/20:3(8Z,11Z,14Z)); PI(20:0/20:4(5Z,8Z,11Z,14Z)); PI(20:1(11Z)/18:1(11Z)); PI(20:1(11Z)/18:1(9Z)); PI(20:1(11Z)/18:2(9Z,12Z)); PI(20:1(11Z)/20:4(5Z,8Z,11Z,14Z)); PI(20:1(11Z)/20:4(8Z,11Z,14Z,17Z)); PI(20:2(11Z,14Z)/16:0); PI(20:2(11Z,14Z)/18:0); PI(20:2(11Z,14Z)/18:2(9Z,12Z)); PI(20:2(11Z,14Z)/20:2(11Z,14Z)); PI(20:3(5Z,8Z,11Z)/16:0); PI(20:3(5Z,8Z,11Z)/18:0); PI(20:3(5Z,8Z,11Z)/18:1(11Z)); PI(20:3(5Z,8Z,11Z)/18:1(9Z)); PI(20:3(5Z,8Z,11Z)/18:2(9Z,12Z)); PI(20:3(5Z,8Z,11Z)/20:3(5Z,8Z,11Z)); PI(20:3(5Z,8Z,11Z)/20:3(8Z,11Z,14Z)); PI(20:3(8Z,11Z,14Z)/16:0); PI(20:3(8Z,11Z,14Z)/18:0); PI(20:3(8Z,11Z,14Z)/18:1(11Z)); PI(20:3(8Z,11Z,14Z)/18:1(9Z)); PI(20:3(8Z,11Z,14Z)/18:2(9Z,12Z)); PI(20:3(8Z,11Z,14Z)/20:3(5Z,8Z,11Z)); PI(20:3(8Z,11Z,14Z)/20:3(8Z,11Z,14Z)); PI(20:4(5Z,8Z,11Z,14Z)/16:0); PI(20:4(5Z,8Z,11Z,14Z)/18:0); PI(20:4(5Z,8Z,11Z,14Z)/18:1(11Z)); PI(20:4(5Z,8Z,11Z,14Z)/18:1(9Z)); PI(20:4(5Z,8Z,11Z,14Z)/20:0); PI(20:4(5Z,8Z,11Z,14Z)/20:1(11Z)); PI(20:4(8Z,11Z,14Z,17Z)/16:0); PI(20:4(8Z,11Z,14Z,17Z)/18:0); PI(20:4(8Z,11Z,14Z,17Z)/18:1(11Z)); PI(20:4(8Z,11Z,14Z,17Z)/18:1(9Z)); PI(20:4(8Z,11Z,14Z,17Z)/20:0); PI(20:4(8Z,11Z,14Z,17Z)/20:1(11Z)); PI(22:2(13Z,16Z)/16:0); PI(22:2(13Z,16Z)/18:2(9Z,12Z)); PI(22:3(10Z,13Z,16Z)/16:0); PI(22:3(10Z,13Z,16Z)/16:2(9Z,12Z)); PI(22:3(10Z,13Z,16Z)/18:2(9Z,12Z)); PI(22:3(10Z,13Z,16Z)/18:3(6Z,9Z,12Z)); PI(22:3(10Z,13Z,16Z)/18:3(9Z,12Z,15Z)); PI(22:4(10Z,13Z,16Z,19Z)/16:0); PI(22:4(10Z,13Z,16Z,19Z)/18:0); PI(22:4(7Z,10Z,13Z,16Z)/16:0); PI(22:4(7Z,10Z,13Z,16Z)/18:0); PI(22:5(4Z,7Z,10Z,13Z,16Z)/16:0); PI(22:5(4Z,7Z,10Z,13Z,16Z)/18:0); PI(22:5(7Z,10Z,13Z,16Z,19Z)/16:0); PI(22:5(7Z,10Z,13Z,16Z,19Z)/18:0); PI(22:6(4Z,7Z,10Z,13Z,16Z,19Z)/18:0); PIP(16:0/22:4(10Z,13Z,16Z,19Z)); PIP(16:0/18:0); PIP(16:0/18:1(11Z)); PIP[3'](16:0/18:1(9Z)); PIP(16:0/18:2(9Z,12Z)); PIP(16:0/20:1(11Z)); PIP(16:0/20:2(11Z,14Z)); PIP(16:0/20:3(5Z,8Z,11Z)); PIP(16:0/20:3(8Z,11Z,14Z)); PIP(16:0/20:4(5Z,8Z,11Z,14Z)); PIP(16:0/20:4(8Z,11Z,14Z,17Z)); PIP(16:0/22:2(13Z,16Z)); PIP(16:0/22:4(7Z,10Z,13Z,16Z)); PIP(16:0/22:5(4Z,7Z,10Z,13Z,16Z)); PIP(16:0/22:5(7Z,10Z,13Z,16Z,19Z)); PIP(16:1(9Z)/16:1(9Z)); PIP(16:1(9Z)/18:0); PIP(16:1(9Z)/18:1(11Z)); PIP(16:1(9Z)/18:1(9Z)); PIP(16:2(9Z,12Z)/16:0); PIP(16:2(9Z,12Z)/18:0); PIP(16:2(9Z,12Z)/22:3(10Z,13Z,16Z)); PIP(18:0/16:0); PIP(18:0/16:1(9Z)); PIP(18:0/16:2(9Z,12Z)); PIP(18:0/18:1(11Z)); PIP(18:0/18:1(9Z)); PIP(18:0/18:2(9Z,12Z)); PIP(18:0/18:3(6Z,9Z,12Z)); PIP(18:0/18:3(9Z,12Z,15Z)); PIP(18:0/20:3(5Z,8Z,11Z)); PIP(18:0/20:3(8Z,11Z,14Z)); PIP(18:0/20:4(5Z,8Z,11Z,14Z)); PIP(18:0/20:4(8Z,11Z,14Z,17Z)); PIP(18:1(11Z)/16:0); PIP(18:1(11Z)/16:1(9Z)); PIP(18:1(11Z)/18:0); PIP(18:1(11Z)/18:1(11Z)); PIP(18:1(11Z)/18:1(9Z)); PIP(18:1(11Z)/18:2(9Z,12Z)); PIP(18:1(11Z)/18:3(6Z,9Z,12Z)); PIP(18:1(11Z)/20:3(5Z,8Z,11Z)); PIP(18:1(11Z)/20:3(8Z,11Z,14Z)); PIP(18:1(11Z)/20:4(5Z,8Z,11Z,14Z)); PIP(18:1(11Z)/20:4(8Z,11Z,14Z,17Z)); PIP(18:1(15Z)/20:1(11Z)); PIP(18:1(9Z)/16:0); PIP(18:1(9Z)/16:1(9Z)); PIP(18:1(9Z)/18:0); PIP(18:1(9Z)/18:1(11Z)); PIP(18:1(9Z)/18:1(9Z)); PIP(18:1(9Z)/18:2(9Z,12Z)); PIP(18:1(9Z)/20:1(11Z)); PIP(18:1(9Z)/20:3(5Z,8Z,11Z)); PIP(18:1(9Z)/20:3(8Z,11Z,14Z)); PIP(18:1(9Z)/20:4(5Z,8Z,11Z,14Z)); PIP(18:1(9Z)/20:4(8Z,11Z,14Z,17Z)); PIP(18:1(9Z)/18:3(6Z,9Z,12Z)); PIP(18:2(9Z,12Z)/16:0); PIP(18:2(9Z,12Z)/18:0); PIP(18:2(9Z,12Z)/18:1(11Z)); PIP(18:2(9Z,12Z)/18:1(9Z)); PIP(18:2(9Z,12Z)/18:2(9Z,12Z)); PIP(18:2(9Z,12Z)/20:0); PIP(18:2(9Z,12Z)/20:1(11Z)); PIP(18:2(9Z,12Z)/20:2(11Z,14Z)); PIP(18:2(9Z,12Z)/20:3(5Z,8Z,11Z)); PIP(18:2(9Z,12Z)/20:3(8Z,11Z,14Z)); PIP(18:3(6Z,9Z,12Z)/18:0); PIP(18:3(6Z,9Z,12Z)/18:1(11Z)); PIP(18:3(6Z,9Z,12Z)/18:1(9Z)); PIP(18:3(9Z,12Z,15Z)/18:0); PIP(20:0/18:2(9Z,12Z)); PIP(20:1(11Z)/16:0); PIP(20:1(11Z)/18:1(11Z)); PIP(20:1(11Z)/18:1(9Z)); PIP(20:1(11Z)/18:2(9Z,12Z)); PIP(20:2(11Z,14Z)/18:0); PIP(20:2(11Z,14Z)/16:0); PIP(20:2(11Z,14Z)/18:2(9Z,12Z)); PIP(20:3(5Z,8Z,11Z)/16:0); PIP(20:3(5Z,8Z,11Z)/18:0); PIP(20:3(5Z,8Z,11Z)/18:1(11Z)); PIP(20:3(5Z,8Z,11Z)/18:1(9Z)); PIP(20:3(5Z,8Z,11Z)/18:2(9Z,12Z)); PIP(20:3(8Z,11Z,14Z)/16:0); PIP(20:3(8Z,11Z,14Z)/18:0); PIP(20:3(8Z,11Z,14Z)/18:1(11Z)); PIP(20:3(8Z,11Z,14Z)/18:1(9Z)); PIP(20:3(8Z,11Z,14Z)/18:2(9Z,12Z)); PIP(20:4(5Z,8Z,11Z,14Z)/16:0); PIP(20:4(5Z,8Z,11Z,14Z)/18:0); PIP(20:4(5Z,8Z,11Z,14Z)/18:1(11Z)); PIP(20:4(5Z,8Z,11Z,14Z)/18:1(9Z)); PIP(20:4(8Z,11Z,14Z,17Z)/16:0); PIP(20:4(8Z,11Z,14Z,17Z)/18:0); PIP(20:4(8Z,11Z,14Z,17Z)/18:1(11Z)); PIP(20:4(8Z,11Z,14Z,17Z)/18:1(9Z)); PIP(22:2(13Z,16Z)/16:0); PIP(22:3(10Z,13Z,16Z)/16:2(9Z,12Z)); PIP(22:4(10Z,13Z,16Z,19Z)/16:0); PIP(22:4(7Z,10Z,13Z,16Z)/16:0); PIP(22:5(4Z,7Z,10Z,13Z,16Z)/16:0); PIP(22:5(7Z,10Z,13Z,16Z,19Z)/16:0); PIP2(16:0/16:0); PIP2(16:0/16:1(9Z)); PIP2(16:0/16:2(9Z,12Z)); PIP2(16:0/18:0); PIP2(16:0/18:1(11Z)); PIP2(16:0/18:1(9Z)); PIP2(16:0/18:2(9Z,12Z)); PIP2(16:0/20:1(11Z)); PIP2(16:0/20:2(11Z,14Z)); PIP2(16:0/20:3(5Z,8Z,11Z)); PIP2(16:0/20:3(8Z,11Z,14Z)); PIP2(16:0/20:4(5Z,8Z,11Z,14Z)); PIP2(16:0/20:4(8Z,11Z,14Z,17Z)); PIP2(16:0/22:2(13Z,16Z)); PIP2(16:0/22:3(10Z,13Z,16Z)); PIP2(16:0/22:4(10Z,13Z,16Z,19Z)); PIP2(16:0/22:4(7Z,10Z,13Z,16Z)); PIP2(16:0/22:5(4Z,7Z,10Z,13Z,16Z)); PIP2(16:0/22:5(7Z,10Z,13Z,16Z,19Z)); PIP2(16:1(9Z)/16:0); PIP2(16:1(9Z)/16:1(9Z)); PIP2(16:1(9Z)/18:0); PIP2(16:1(9Z)/18:1(11Z)); PIP2(16:1(9Z)/18:1(9Z)); PIP2(16:2(9Z,12Z)/16:0); PIP2(16:2(9Z,12Z)/18:0); PIP2(16:2(9Z,12Z)/22:3(10Z,13Z,16Z)); PIP2(18:0/16:0); PIP2(18:0/16:1(9Z)); PIP2(18:0/16:2(9Z,12Z)); PIP2(18:0/18:1(11Z)); PIP2(18:0/18:1(9Z)); PIP2(18:0/18:2(9Z,12Z)); PIP2(18:0/18:3(6Z,9Z,12Z)); PIP2(18:0/18:3(9Z,12Z,15Z)); PIP2(18:0/20:2(11Z,14Z)); PIP2(18:0/20:3(5Z,8Z,11Z)); PIP2(18:0/20:3(8Z,11Z,14Z)); PIP2(18:0/20:4(5Z,8Z,11Z,14Z)); PIP2(18:0/20:4(8Z,11Z,14Z,17Z)); PIP2(18:1(11Z)/16:0); PIP2(18:1(11Z)/16:1(9Z)); PIP2(18:1(11Z)/18:0); PIP2(18:1(11Z)/18:1(11Z)); PIP2(18:1(11Z)/18:1(9Z)); PIP2(18:1(11Z)/18:2(9Z,12Z)); PIP2(18:1(11Z)/18:3(6Z,9Z,12Z)); PIP2(18:1(11Z)/18:3(9Z,12Z,15Z)); PIP2(18:1(11Z)/20:1(11Z)); PIP2(18:1(11Z)/20:3(5Z,8Z,11Z)); PIP2(18:1(11Z)/20:3(8Z,11Z,14Z)); PIP2(18:1(11Z)/20:4(5Z,8Z,11Z,14Z)); PIP2(18:1(11Z)/20:4(8Z,11Z,14Z,17Z)); PIP2(18:1(9Z)/16:0); PIP2(18:1(9Z)/16:1(9Z)); PIP2(18:1(9Z)/18:0); PIP2(18:1(9Z)/18:1(11Z)); PIP2(18:1(9Z)/18:1(9Z)); PIP2(18:1(9Z)/18:2(9Z,12Z)); PIP2(18:1(9Z)/18:3(6Z,9Z,12Z)); PIP2(18:1(9Z)/18:3(9Z,12Z,15Z)); PIP2(18:1(9Z)/20:1(11Z)); PIP2(18:1(9Z)/20:3(5Z,8Z,11Z)); PIP2(18:1(9Z)/20:3(8Z,11Z,14Z)); PIP2(18:1(9Z)/20:4(5Z,8Z,11Z,14Z)); PIP2(18:1(9Z)/20:4(8Z,11Z,14Z,17Z)); PIP2(18:2(9Z,12Z)/16:0); PIP2(18:2(9Z,12Z)/18:0); PIP2(18:2(9Z,12Z)/18:1(11Z)); PIP2(18:2(9Z,12Z)/18:1(9Z)); PIP2(18:2(9Z,12Z)/18:2(9Z,12Z)); PIP2(18:2(9Z,12Z)/20:0); PIP2(18:2(9Z,12Z)/20:1(11Z)); PIP2(18:2(9Z,12Z)/20:2(11Z,14Z)); PIP2(18:2(9Z,12Z)/20:3(5Z,8Z,11Z)); PIP2(18:2(9Z,12Z)/20:3(8Z,11Z,14Z)); PIP2(18:3(6Z,9Z,12Z)/18:0); PIP2(18:3(6Z,9Z,12Z)/18:1(11Z)); PIP2(18:3(6Z,9Z,12Z)/18:1(9Z)); PIP2(18:3(9Z,12Z,15Z)/18:0); PIP2(18:3(9Z,12Z,15Z)/18:1(11Z)); PIP2(18:3(9Z,12Z,15Z)/18:1(9Z)); PIP2(20:0/18:2(9Z,12Z)); PIP2(20:1(11Z)/16:0); PIP2(20:1(11Z)/18:1(11Z)); PIP2(20:1(11Z)/18:1(9Z)); PIP2(20:1(11Z)/18:2(9Z,12Z)); PIP2(20:2(11Z,14Z)/16:0); PIP2(20:2(11Z,14Z)/18:0); PIP2(20:2(11Z,14Z)/18:2(9Z,12Z)); PIP2(20:3(5Z,8Z,11Z)/16:0); PIP2(20:3(5Z,8Z,11Z)/18:0); PIP2(20:3(5Z,8Z,11Z)/18:1(11Z)); PIP2(20:3(5Z,8Z,11Z)/18:1(9Z)); PIP2(20:3(5Z,8Z,11Z)/18:2(9Z,12Z)); PIP2(20:3(8Z,11Z,14Z)/16:0); PIP2(20:3(8Z,11Z,14Z)/18:0); PIP2(20:3(8Z,11Z,14Z)/18:1(11Z)); PIP2(20:3(8Z,11Z,14Z)/18:1(9Z)); PIP2(20:3(8Z,11Z,14Z)/18:2(9Z,12Z)); PIP2(20:4(5Z,8Z,11Z,14Z)/16:0); PIP2(20:4(5Z,8Z,11Z,14Z)/18:0); PIP2(20:4(5Z,8Z,11Z,14Z)/18:1(11Z)); PIP2(20:4(5Z,8Z,11Z,14Z)/18:1(9Z)); PIP2(20:4(8Z,11Z,14Z,17Z)/16:0); PIP2(20:4(8Z,11Z,14Z,17Z)/18:0); PIP2(20:4(8Z,11Z,14Z,17Z)/18:1(11Z)); PIP2(20:4(8Z,11Z,14Z,17Z)/18:1(9Z)); PIP2(22:2(13Z,16Z)/16:0); PIP2(22:3(10Z,13Z,16Z)/16:0); PIP2(22:3(10Z,13Z,16Z)/16:2(9Z,12Z)); PIP2(22:4(10Z,13Z,16Z,19Z)/16:0); PIP2(22:4(7Z,10Z,13Z,16Z)/16:0); PIP2(22:5(4Z,7Z,10Z,13Z,16Z)/16:0); PIP2(22:5(7Z,10Z,13Z,16Z,19Z)/16:0); PIP3(16:0/16:0); PIP3(16:0/16:1(9Z)); PIP3(16:0/18:1(11Z)); PIP3(16:0/18:1(9Z)); PIP3(18:0/16:1(9Z)); PIP3(18:0/18:1(11Z)); PIP3(18:0/18:1(9Z)); PIP3(18:1(11Z)/18:1(11Z)); PIP3(18:1(11Z)/18:1(9Z)); PIP3(18:1(11Z)/20:3(5Z,8Z,11Z)); PIP3(18:1(11Z)/20:3(8Z,11Z,14Z)); PIP3(18:1(9Z)/18:1(11Z)); PIP3(18:1(9Z)/18:1(9Z)); PIP3(18:1(9Z)/20:3(5Z,8Z,11Z)); PIP3(18:1(9Z)/20:3(8Z,11Z,14Z)); PIP3(18:2(9Z,12Z)/20:1(11Z)); Calcium; PC(16:0/16:0); PC(18:1(9Z)/18:1(9Z)); PC(14:0/14:0); PC(14:0/14:1(9Z)); PC(14:0/15:0); PC(14:0/16:0); PC(14:0/16:1(9Z)); PC(14:0/18:0); PC(14:0/18:1(11Z)); PC(14:0/18:1(9Z)); PC(14:0/18:2(9Z,12Z)); PC(14:0/18:3(6Z,9Z,12Z)); PC(14:0/18:3(9Z,12Z,15Z)); PC(14:0/18:4(6Z,9Z,12Z,15Z)); PC(14:0/20:0); PC(14:0/20:1(11Z)); PC(14:0/20:2(11Z,14Z)); PC(14:0/20:3(5Z,8Z,11Z)); PC(14:0/20:3(8Z,11Z,14Z)); PC(14:0/20:4(5Z,8Z,11Z,14Z)); PC(14:0/20:4(8Z,11Z,14Z,17Z)); PC(14:0/20:5(5Z,8Z,11Z,14Z,17Z)); PC(14:0/22:0); PC(14:0/22:1(13Z)); PC(14:0/22:2(13Z,16Z)); PC(14:0/22:4(7Z,10Z,13Z,16Z)); PC(14:0/22:5(4Z,7Z,10Z,13Z,16Z)); PC(14:0/22:5(7Z,10Z,13Z,16Z,19Z)); PC(14:0/22:6(4Z,7Z,10Z,13Z,16Z,19Z)); PC(14:0/24:0); PC(14:0/24:1(15Z)); PC(14:0/P-16:0); PC(14:0/P-18:0); PC(14:0/P-18:1(11Z)); PC(14:0/P-18:1(9Z)); PC(14:1(9Z)/14:0); PC(14:1(9Z)/14:1(9Z)); PC(14:1(9Z)/15:0); PC(14:1(9Z)/16:0); PC(14:1(9Z)/16:1(9Z)); PC(14:1(9Z)/18:0); PC(14:1(9Z)/18:1(11Z)); PC(14:1(9Z)/18:1(9Z)); PC(14:1(9Z)/18:2(9Z,12Z)); PC(14:1(9Z)/18:3(6Z,9Z,12Z)); PC(14:1(9Z)/18:3(9Z,12Z,15Z)); PC(14:1(9Z)/18:4(6Z,9Z,12Z,15Z)); PC(14:1(9Z)/20:0); PC(14:1(9Z)/20:1(11Z)); PC(14:1(9Z)/20:2(11Z,14Z)); PC(14:1(9Z)/20:3(5Z,8Z,11Z)); PC(14:1(9Z)/20:3(8Z,11Z,14Z)); PC(14:1(9Z)/20:4(5Z,8Z,11Z,14Z)); PC(14:1(9Z)/20:4(8Z,11Z,14Z,17Z)); PC(14:1(9Z)/20:5(5Z,8Z,11Z,14Z,17Z)); PC(14:1(9Z)/22:0); PC(14:1(9Z)/22:1(13Z)); PC(14:1(9Z)/22:2(13Z,16Z)); PC(14:1(9Z)/22:4(7Z,10Z,13Z,16Z)); PC(14:1(9Z)/22:5(4Z,7Z,10Z,13Z,16Z)); PC(14:1(9Z)/22:5(7Z,10Z,13Z,16Z,19Z)); PC(14:1(9Z)/22:6(4Z,7Z,10Z,13Z,16Z,19Z)); PC(14:1(9Z)/24:0); PC(14:1(9Z)/24:1(15Z)); PC(14:1(9Z)/P-16:0); PC(14:1(9Z)/P-18:0); PC(14:1(9Z)/P-18:1(11Z)); PC(14:1(9Z)/P-18:1(9Z)); PC(15:0/14:0); PC(15:0/14:1(9Z)); PC(15:0/15:0); PC(15:0/16:0); PC(15:0/16:1(9Z)); PC(15:0/18:0); PC(15:0/18:1(11Z)); PC(15:0/18:1(9Z)); PC(15:0/18:2(9Z,12Z)); PC(15:0/18:3(6Z,9Z,12Z)); PC(15:0/18:3(9Z,12Z,15Z)); PC(15:0/18:4(6Z,9Z,12Z,15Z)); PC(15:0/20:0); PC(15:0/20:1(11Z)); PC(15:0/20:2(11Z,14Z)); PC(15:0/20:3(5Z,8Z,11Z)); PC(15:0/20:3(8Z,11Z,14Z)); PC(15:0/20:4(5Z,8Z,11Z,14Z)); PC(15:0/20:4(8Z,11Z,14Z,17Z)); PC(15:0/20:5(5Z,8Z,11Z,14Z,17Z)); PC(15:0/22:1(13Z)); PC(15:0/22:0); PC(15:0/22:2(13Z,16Z)); PC(15:0/22:4(7Z,10Z,13Z,16Z)); PC(15:0/22:5(4Z,7Z,10Z,13Z,16Z)); PC(15:0/22:5(7Z,10Z,13Z,16Z,19Z)); PC(15:0/22:6(4Z,7Z,10Z,13Z,16Z,19Z)); PC(15:0/24:0); PC(15:0/24:1(15Z)); PC(15:0/P-16:0); PC(15:0/P-18:0); PC(15:0/P-18:1(11Z)); PC(15:0/P-18:1(9Z)); PC(16:0/14:0); PC(16:0/14:1(9Z)); PC(16:0/15:0); PC(16:0/16:1(9Z)); PC(16:0/18:0); PC(16:0/18:1(11Z)); PC(16:0/18:1(9Z)); PC(16:0/18:2(9Z,12Z)); PC(16:0/18:3(6Z,9Z,12Z)); PC(16:0/18:3(9Z,12Z,15Z)); PC(16:0/18:4(6Z,9Z,12Z,15Z)); PC(16:0/20:0); PC(16:0/20:1(11Z)); PC(16:0/20:2(11Z,14Z)); PC(16:0/20:3(5Z,8Z,11Z)); PC(16:0/20:3(8Z,11Z,14Z)); PC(16:0/20:4(5Z,8Z,11Z,14Z)); PC(16:0/20:4(8Z,11Z,14Z,17Z)); PC(16:0/20:5(5Z,8Z,11Z,14Z,17Z)); PC(16:0/22:0); PC(16:0/22:1(13Z)); PC(16:0/22:2(13Z,16Z)); PC(16:0/22:4(7Z,10Z,13Z,16Z)); PC(16:0/22:5(4Z,7Z,10Z,13Z,16Z)); PC(16:0/22:5(7Z,10Z,13Z,16Z,19Z)); PC(16:0/22:6(4Z,7Z,10Z,13Z,16Z,19Z)); PC(16:0/24:0); PC(16:0/24:1(15Z)); PC(16:0/P-16:0); PC(16:0/P-18:0); PC(16:0/P-18:1(11Z)); PC(16:0/P-18:1(9Z)); PC(16:1(9Z)/14:0); PC(16:1(9Z)/14:1(9Z)); PC(16:1(9Z)/15:0); PC(16:1(9Z)/16:0); PC(16:1(9Z)/16:1(9Z)); PC(16:1(9Z)/18:0); PC(16:1(9Z)/18:1(11Z)); PC(16:1(9Z)/18:1(9Z)); PC(16:1(9Z)/18:2(9Z,12Z)); PC(16:1(9Z)/18:3(6Z,9Z,12Z)); PC(16:1(9Z)/18:3(9Z,12Z,15Z)); PC(16:1(9Z)/18:4(6Z,9Z,12Z,15Z)); PC(16:1(9Z)/20:0); PC(16:1(9Z)/20:1(11Z)); PC(16:1(9Z)/20:2(11Z,14Z)); PC(16:1(9Z)/20:3(5Z,8Z,11Z)); PC(16:1(9Z)/20:3(8Z,11Z,14Z)); PC(16:1(9Z)/20:4(5Z,8Z,11Z,14Z)); PC(16:1(9Z)/20:4(8Z,11Z,14Z,17Z)); PC(16:1(9Z)/20:5(5Z,8Z,11Z,14Z,17Z)); PC(16:1(9Z)/22:0); PC(16:1(9Z)/22:1(13Z)); PC(16:1(9Z)/22:2(13Z,16Z)); PC(16:1(9Z)/22:4(7Z,10Z,13Z,16Z)); PC(16:1(9Z)/22:5(4Z,7Z,10Z,13Z,16Z)); PC(16:1(9Z)/22:6(4Z,7Z,10Z,13Z,16Z,19Z)); PC(16:1(9Z)/22:5(7Z,10Z,13Z,16Z,19Z)); PC(16:1(9Z)/24:0); PC(16:1(9Z)/24:1(15Z)); PC(16:1(9Z)/P-16:0); PC(16:1(9Z)/P-18:0); PC(16:1(9Z)/P-18:1(11Z)); PC(16:1(9Z)/P-18:1(9Z)); PC(18:0/14:0); PC(18:0/14:1(9Z)); PC(18:0/15:0); PC(18:0/16:0); PC(18:0/16:1(9Z)); PC(18:0/18:0); PC(18:0/18:1(11Z)); PC(18:0/18:1(9Z)); PC(18:0/18:2(9Z,12Z)); PC(18:0/18:3(6Z,9Z,12Z)); PC(18:0/18:3(9Z,12Z,15Z)); PC(18:0/18:4(6Z,9Z,12Z,15Z)); PC(18:0/20:0); PC(18:0/20:1(11Z)); PC(18:0/20:2(11Z,14Z)); PC(18:0/20:3(5Z,8Z,11Z)); PC(18:0/20:3(8Z,11Z,14Z)); PC(18:0/20:4(5Z,8Z,11Z,14Z)); PC(18:0/20:4(8Z,11Z,14Z,17Z)); PC(18:0/20:5(5Z,8Z,11Z,14Z,17Z)); PC(18:0/22:0); PC(18:0/22:1(13Z)); PC(18:0/22:2(13Z,16Z)); PC(18:0/22:4(7Z,10Z,13Z,16Z)); PC(18:0/22:5(4Z,7Z,10Z,13Z,16Z)); PC(18:0/22:5(7Z,10Z,13Z,16Z,19Z)); PC(18:0/22:6(4Z,7Z,10Z,13Z,16Z,19Z)); PC(18:0/24:0); PC(18:0/24:1(15Z)); PC(18:0/P-16:0); PC(18:0/P-18:0); PC(18:0/P-18:1(11Z)); PC(18:0/P-18:1(9Z)); PC(18:1(11Z)/14:0); PC(18:1(11Z)/14:1(9Z)); PC(18:1(11Z)/15:0); PC(18:1(11Z)/16:0); PC(18:1(11Z)/16:1(9Z)); PC(18:1(11Z)/18:0); PC(18:1(11Z)/18:1(11Z)); PC(18:1(11Z)/18:1(9Z)); PC(18:1(11Z)/18:2(9Z,12Z)); PC(18:1(11Z)/18:3(6Z,9Z,12Z)); PC(18:1(11Z)/18:3(9Z,12Z,15Z)); PC(18:1(11Z)/18:4(6Z,9Z,12Z,15Z)); PC(18:1(11Z)/20:0); PC(18:1(11Z)/20:1(11Z)); PC(18:1(11Z)/20:2(11Z,14Z)); PC(18:1(11Z)/20:3(5Z,8Z,11Z)); PC(18:1(11Z)/20:3(8Z,11Z,14Z)); PC(18:1(11Z)/20:4(5Z,8Z,11Z,14Z)); PC(18:1(11Z)/20:4(8Z,11Z,14Z,17Z)); PC(18:1(11Z)/20:5(5Z,8Z,11Z,14Z,17Z)); PC(18:1(11Z)/22:0); PC(18:1(11Z)/22:1(13Z)); PC(18:1(11Z)/22:2(13Z,16Z)); PC(18:1(11Z)/22:4(7Z,10Z,13Z,16Z)); PC(18:1(11Z)/22:5(4Z,7Z,10Z,13Z,16Z)); PC(18:1(11Z)/22:5(7Z,10Z,13Z,16Z,19Z)); PC(18:1(11Z)/22:6(4Z,7Z,10Z,13Z,16Z,19Z)); PC(18:1(11Z)/24:0); PC(18:1(11Z)/24:1(15Z)); PC(18:1(11Z)/P-16:0); PC(18:1(11Z)/P-18:0); PC(18:1(11Z)/P-18:1(11Z)); PC(18:1(11Z)/P-18:1(9Z)); PC(18:1(9Z)/14:0); PC(18:1(9Z)/14:1(9Z)); PC(18:1(9Z)/15:0); PC(18:1(9Z)/16:0); PC(18:1(9Z)/16:1(9Z)); PC(18:1(9Z)/18:0); PC(18:1(9Z)/18:1(11Z)); PC(18:1(9Z)/18:2(9Z,12Z)); PC(18:1(9Z)/18:3(6Z,9Z,12Z)); PC(18:1(9Z)/18:3(9Z,12Z,15Z)); PC(18:1(9Z)/18:4(6Z,9Z,12Z,15Z)); PC(18:1(9Z)/20:0); PC(18:1(9Z)/20:1(11Z)); PC(18:1(9Z)/20:2(11Z,14Z)); PC(18:1(9Z)/20:3(5Z,8Z,11Z)); PC(18:1(9Z)/20:3(8Z,11Z,14Z)); PC(18:1(9Z)/20:4(5Z,8Z,11Z,14Z)); PC(18:1(9Z)/20:4(8Z,11Z,14Z,17Z)); PC(18:1(9Z)/20:5(5Z,8Z,11Z,14Z,17Z)); PC(18:1(9Z)/22:0); PC(18:1(9Z)/22:1(13Z)); PC(18:1(9Z)/22:2(13Z,16Z)); PC(18:1(9Z)/22:4(7Z,10Z,13Z,16Z)); PC(18:1(9Z)/22:5(4Z,7Z,10Z,13Z,16Z)); PC(18:1(9Z)/22:5(7Z,10Z,13Z,16Z,19Z)); PC(18:1(9Z)/22:6(4Z,7Z,10Z,13Z,16Z,19Z)); PC(18:1(9Z)/24:0); PC(18:1(9Z)/24:1(15Z)); PC(18:1(9Z)/P-16:0); PC(18:1(9Z)/P-18:0); PC(18:1(9Z)/P-18:1(11Z)); PC(18:1(9Z)/P-18:1(9Z)); PC(18:2(9Z,12Z)/14:0); PC(18:2(9Z,12Z)/14:1(9Z)); PC(18:2(9Z,12Z)/15:0); PC(18:2(9Z,12Z)/16:0); PC(18:2(9Z,12Z)/16:1(9Z)); PC(18:2(9Z,12Z)/18:0); PC(18:2(9Z,12Z)/18:1(11Z)); PC(18:2(9Z,12Z)/18:1(9Z)); PC(18:2(9Z,12Z)/18:2(9Z,12Z)); PC(18:2(9Z,12Z)/20:3(5Z,8Z,11Z)); PC(18:2(9Z,12Z)/18:3(6Z,9Z,12Z)); PC(18:2(9Z,12Z)/18:3(9Z,12Z,15Z)); PC(18:2(9Z,12Z)/18:4(6Z,9Z,12Z,15Z)); PC(18:2(9Z,12Z)/20:0); PC(18:2(9Z,12Z)/20:1(11Z)); PC(18:2(9Z,12Z)/20:2(11Z,14Z)); PC(18:2(9Z,12Z)/20:3(8Z,11Z,14Z)); PC(18:2(9Z,12Z)/20:4(5Z,8Z,11Z,14Z)); PC(18:2(9Z,12Z)/20:4(8Z,11Z,14Z,17Z)); PC(18:2(9Z,12Z)/20:5(5Z,8Z,11Z,14Z,17Z)); PC(18:2(9Z,12Z)/22:0); PC(18:2(9Z,12Z)/22:1(13Z)); PC(18:2(9Z,12Z)/22:2(13Z,16Z)); PC(18:2(9Z,12Z)/22:4(7Z,10Z,13Z,16Z)); PC(18:2(9Z,12Z)/22:5(4Z,7Z,10Z,13Z,16Z)); PC(18:2(9Z,12Z)/22:5(7Z,10Z,13Z,16Z,19Z)); PC(18:2(9Z,12Z)/22:6(4Z,7Z,10Z,13Z,16Z,19Z)); PC(18:2(9Z,12Z)/24:0); PC(18:2(9Z,12Z)/24:1(15Z)); PC(18:2(9Z,12Z)/P-16:0); PC(18:2(9Z,12Z)/P-18:0); PC(18:2(9Z,12Z)/P-18:1(11Z)); PC(18:2(9Z,12Z)/P-18:1(9Z)); PC(18:3(6Z,9Z,12Z)/14:0); PC(18:3(6Z,9Z,12Z)/14:1(9Z)); PC(18:3(6Z,9Z,12Z)/15:0); PC(18:3(6Z,9Z,12Z)/16:0); PC(18:3(6Z,9Z,12Z)/16:1(9Z)); PC(18:3(6Z,9Z,12Z)/18:0); PC(18:3(6Z,9Z,12Z)/18:1(11Z)); PC(18:3(6Z,9Z,12Z)/18:1(9Z)); PC(18:3(6Z,9Z,12Z)/18:2(9Z,12Z)); PC(18:3(6Z,9Z,12Z)/18:3(6Z,9Z,12Z)); PC(18:3(6Z,9Z,12Z)/18:3(9Z,12Z,15Z)); PC(18:3(6Z,9Z,12Z)/18:4(6Z,9Z,12Z,15Z)); PC(18:3(6Z,9Z,12Z)/20:0); PC(18:3(6Z,9Z,12Z)/20:1(11Z)); PC(18:3(6Z,9Z,12Z)/20:2(11Z,14Z)); PC(18:3(6Z,9Z,12Z)/20:3(5Z,8Z,11Z)); PC(18:3(6Z,9Z,12Z)/20:3(8Z,11Z,14Z)); PC(18:3(6Z,9Z,12Z)/20:4(5Z,8Z,11Z,14Z)); PC(18:3(6Z,9Z,12Z)/20:4(8Z,11Z,14Z,17Z)); PC(18:3(6Z,9Z,12Z)/20:5(5Z,8Z,11Z,14Z,17Z)); PC(18:3(6Z,9Z,12Z)/22:0); PC(18:3(6Z,9Z,12Z)/22:1(13Z)); PC(18:3(6Z,9Z,12Z)/22:2(13Z,16Z)); PC(18:3(6Z,9Z,12Z)/22:4(7Z,10Z,13Z,16Z)); PC(18:3(6Z,9Z,12Z)/22:5(4Z,7Z,10Z,13Z,16Z)); PC(18:3(6Z,9Z,12Z)/22:5(7Z,10Z,13Z,16Z,19Z)); PC(18:3(6Z,9Z,12Z)/22:6(4Z,7Z,10Z,13Z,16Z,19Z)); PC(18:3(6Z,9Z,12Z)/24:0); PC(18:3(6Z,9Z,12Z)/24:1(15Z)); PC(18:3(6Z,9Z,12Z)/P-16:0); PC(18:3(6Z,9Z,12Z)/P-18:0); PC(18:3(6Z,9Z,12Z)/P-18:1(11Z)); PC(18:3(6Z,9Z,12Z)/P-18:1(9Z)); PC(18:3(9Z,12Z,15Z)/14:0); PC(18:3(9Z,12Z,15Z)/14:1(9Z)); PC(18:3(9Z,12Z,15Z)/15:0); PC(18:3(9Z,12Z,15Z)/16:0); PC(18:3(9Z,12Z,15Z)/16:1(9Z)); PC(18:3(9Z,12Z,15Z)/18:0); PC(18:3(9Z,12Z,15Z)/18:1(11Z)); PC(18:3(9Z,12Z,15Z)/18:1(9Z)); PC(18:3(9Z,12Z,15Z)/18:2(9Z,12Z)); PC(18:3(9Z,12Z,15Z)/18:3(6Z,9Z,12Z)); PC(18:3(9Z,12Z,15Z)/18:3(9Z,12Z,15Z)); PC(18:3(9Z,12Z,15Z)/18:4(6Z,9Z,12Z,15Z)); PC(18:3(9Z,12Z,15Z)/20:0); PC(18:3(9Z,12Z,15Z)/20:1(11Z)); PC(18:3(9Z,12Z,15Z)/20:2(11Z,14Z)); PC(18:3(9Z,12Z,15Z)/20:3(5Z,8Z,11Z)); PC(18:3(9Z,12Z,15Z)/20:3(8Z,11Z,14Z)); PC(18:3(9Z,12Z,15Z)/20:4(5Z,8Z,11Z,14Z)); PC(18:3(9Z,12Z,15Z)/20:4(8Z,11Z,14Z,17Z)); PC(18:3(9Z,12Z,15Z)/20:5(5Z,8Z,11Z,14Z,17Z)); PC(18:3(9Z,12Z,15Z)/22:0); PC(18:3(9Z,12Z,15Z)/22:1(13Z)); PC(18:3(9Z,12Z,15Z)/22:2(13Z,16Z)); PC(18:3(9Z,12Z,15Z)/22:4(7Z,10Z,13Z,16Z)); PC(18:3(9Z,12Z,15Z)/22:5(4Z,7Z,10Z,13Z,16Z)); PC(18:3(9Z,12Z,15Z)/22:5(7Z,10Z,13Z,16Z,19Z)); PC(18:3(9Z,12Z,15Z)/22:6(4Z,7Z,10Z,13Z,16Z,19Z)); PC(18:3(9Z,12Z,15Z)/24:0); PC(18:3(9Z,12Z,15Z)/24:1(15Z)); PC(18:3(9Z,12Z,15Z)/P-16:0); PC(18:3(9Z,12Z,15Z)/P-18:0); PC(18:3(9Z,12Z,15Z)/P-18:1(11Z)); PC(18:3(9Z,12Z,15Z)/P-18:1(9Z)); PC(18:4(6Z,9Z,12Z,15Z)/14:0); PC(18:4(6Z,9Z,12Z,15Z)/14:1(9Z)); PC(18:4(6Z,9Z,12Z,15Z)/15:0); PC(18:4(6Z,9Z,12Z,15Z)/16:0); PC(18:4(6Z,9Z,12Z,15Z)/16:1(9Z)); PC(18:4(6Z,9Z,12Z,15Z)/18:0); PC(18:4(6Z,9Z,12Z,15Z)/18:1(11Z)); PC(18:4(6Z,9Z,12Z,15Z)/18:1(9Z)); PC(18:4(6Z,9Z,12Z,15Z)/18:2(9Z,12Z)); PC(18:4(6Z,9Z,12Z,15Z)/18:3(6Z,9Z,12Z)); PC(18:4(6Z,9Z,12Z,15Z)/18:3(9Z,12Z,15Z)); PC(18:4(6Z,9Z,12Z,15Z)/18:4(6Z,9Z,12Z,15Z)); PC(18:4(6Z,9Z,12Z,15Z)/20:0); PC(18:4(6Z,9Z,12Z,15Z)/20:1(11Z)); PC(18:4(6Z,9Z,12Z,15Z)/20:2(11Z,14Z)); PC(18:4(6Z,9Z,12Z,15Z)/20:3(5Z,8Z,11Z)); PC(18:4(6Z,9Z,12Z,15Z)/20:3(8Z,11Z,14Z)); PC(18:4(6Z,9Z,12Z,15Z)/20:4(5Z,8Z,11Z,14Z)); PC(18:4(6Z,9Z,12Z,15Z)/20:4(8Z,11Z,14Z,17Z)); PC(18:4(6Z,9Z,12Z,15Z)/20:5(5Z,8Z,11Z,14Z,17Z)); PC(18:4(6Z,9Z,12Z,15Z)/22:0); PC(18:4(6Z,9Z,12Z,15Z)/22:1(13Z)); PC(18:4(6Z,9Z,12Z,15Z)/22:2(13Z,16Z)); PC(18:4(6Z,9Z,12Z,15Z)/22:4(7Z,10Z,13Z,16Z)); PC(18:4(6Z,9Z,12Z,15Z)/22:5(4Z,7Z,10Z,13Z,16Z)); PC(18:4(6Z,9Z,12Z,15Z)/22:5(7Z,10Z,13Z,16Z,19Z)); PC(18:4(6Z,9Z,12Z,15Z)/22:6(4Z,7Z,10Z,13Z,16Z,19Z)); PC(18:4(6Z,9Z,12Z,15Z)/24:0); PC(18:4(6Z,9Z,12Z,15Z)/24:1(15Z)); PC(18:4(6Z,9Z,12Z,15Z)/P-16:0); PC(18:4(6Z,9Z,12Z,15Z)/P-18:0); PC(18:4(6Z,9Z,12Z,15Z)/P-18:1(11Z)); PC(18:4(6Z,9Z,12Z,15Z)/P-18:1(9Z)); PC(20:0/14:0); PC(20:0/14:1(9Z)); PC(20:0/15:0); PC(20:0/16:0); PC(20:0/16:1(9Z)); PC(20:0/18:0); PC(20:0/18:1(11Z)); PC(20:0/18:1(9Z)); PC(20:0/18:2(9Z,12Z)); PC(20:0/18:3(6Z,9Z,12Z)); PC(20:0/18:3(9Z,12Z,15Z)); PC(20:0/18:4(6Z,9Z,12Z,15Z)); PC(20:0/20:0); PC(20:0/20:1(11Z)); PC(20:0/20:2(11Z,14Z)); PC(20:0/20:3(5Z,8Z,11Z)); PC(20:0/20:3(8Z,11Z,14Z)); PC(20:0/20:4(5Z,8Z,11Z,14Z)); PC(20:0/20:4(8Z,11Z,14Z,17Z)); PC(20:0/20:5(5Z,8Z,11Z,14Z,17Z)); PC(20:0/22:0); PC(20:0/22:1(13Z)); PC(20:0/22:2(13Z,16Z)); PC(20:0/22:4(7Z,10Z,13Z,16Z))